One subsystem of AGORA2 Escherichia coli PA38, a genome-scale metabolic model of Escherichia coli PA38, version 2.01: 6 reactions and 3 genes.

1. carbamate hydro-lyase, EC 4.2.1.104
   Cyanate + H2O → Carbamate  (cytosol)
   Genes: BC11_RS22740
   MetaNetX MNXR17227

2. carbamate hydro-lyase, EC 4.2.1.104
   Carbamate + 2 H+ ⇌ CO2 + Ammonium  (cytosol)
   Genes: BC11_RS22740
   MetaNetX MNXR81877

3. Cyanate C-N-lyase
   Cyanate + H+ + Bicarbonate ⇌ Carbamate + CO2  (cytosol)
   Genes: BC11_RS22740

4. nitric oxide dioxygenase, EC 1.14.12.17
   NADH + 2 Nitric oxide + 2 O2 → H+ + NAD+ + 2 Nitrate  (cytosol)
   Genes: 1005506.3.3148_88.peg
   MetaNetX MNXR3849

5. nitric oxide dioxygenase, EC 1.14.12.17
   NADPH + 2 Nitric oxide + 2 O2 → H+ + NADP+ + 2 Nitrate  (cytosol)
   Genes: 1005506.3.3148_88.peg
   MetaNetX MNXR3850

6. Ureidoglycolate hydrolase, EC 3.5.3.19
   H2O + 2 H+ + (-)-Ureidoglycolate → CO2 + glyoxylate + 2 Ammonium  (cytosol)
   Genes: BC11_RS21870
   MetaNetX MNXR84388

Genes: BC11_RS22740, 1005506.3.3148_88.peg, BC11_RS21870

Subsystem: Nitrogen metabolism